# Methane metabolism - Aquimarina sp. AD1
KEGG pathway aqa00680
Organism: Aquimarina sp. AD1 (Prokaryotes > Bacteria > Bacteroidota > Aquimarina)
Genes are placed on KEGG's reference pathway by orthology. The organism may not use every step.
Class: Metabolism > Energy metabolism

## Formaldehyde assimilation, serine pathway (module M00346, partly present)
1) Glycine => L-Serine. 5,10-Methylenetetrahydrofolate + Glycine + H2O <=> Tetrahydrofolate + L-Serine (R00945, EC 2.1.2.1). Catalysed by glycine hydroxymethyltransferase: D1815_03330.
2) L-Serine => Hydroxypyruvate. L-Serine + Glyoxylate <=> Hydroxypyruvate + Glycine (R00588, EC 2.6.1.45). Catalysed by alanine-glyoxylate transaminase / serine-glyoxylate transaminase / serine-pyruvate transaminase: D1815_09635.
3) Hydroxypyruvate => D-Glycerate. Reaction R01388. No gene is listed for this step.
4) D-Glycerate => 2-Phospho-D-glycerate. Reaction R08572. No gene is listed for this step.
5) 2-Phospho-D-glycerate <=> Phosphoenolpyruvate. 2-Phospho-D-glycerate <=> Phosphoenolpyruvate + H2O (R00658, EC 4.2.1.11). Catalysed by enolase 1/2/3: D1815_11630.
6) Phosphoenolpyruvate => Oxaloacetate. Orthophosphate + Oxaloacetate <=> H2O + Phosphoenolpyruvate + CO2 (R00345, EC 4.1.1.31). Catalysed by phosphoenolpyruvate carboxylase: D1815_04095.
7) Oxaloacetate => (S)-Malate. (S)-Malate + NAD+ <=> Oxaloacetate + NADH + H+ (R00342, EC 1.1.1.37). Catalysed by malate dehydrogenase: mdh (D1815_22240).
8) (S)-Malate => L-Malyl-CoA. Reaction R01256. No gene is listed for this step.
9) L-Malyl-CoA => Glyoxylate. Reaction R00473. No gene is listed for this step.
10) Glyoxylate => Glycine. Reaction R00588 (D1815_09635), as in step 2 of module M00346.

## Serine biosynthesis, glycerate-3P => serine (module M00020, partly present)
1) 3-Phospho-D-glycerate => 3-Phosphonooxypyruvate. 3-Phospho-D-glycerate + NAD+ <=> 3-Phosphonooxypyruvate + NADH + H+ (R01513, EC 1.1.1.95). Catalysed by D-3-phosphoglycerate dehydrogenase / 2-oxoglutarate reductase: D1815_03935, D1815_18425.
2) 3-Phosphonooxypyruvate => O-Phospho-L-serine. O-Phospho-L-serine + 2-Oxoglutarate <=> 3-Phosphonooxypyruvate + L-Glutamate (R04173, EC 2.6.1.52). Catalysed by phosphoserine aminotransferase: D1815_03940.
3) O-Phospho-L-serine => L-Serine. Reaction R00582. No gene is listed for this step.

## Formaldehyde assimilation, xylulose monophosphate pathway (module M00344, partly present)
1) Formaldehyde => Glycerone. Reaction R01440. No gene is listed for this step.
2) Glycerone => Glycerone phosphate. Reaction R01011. No gene is listed for this step.
3) Glycerone phosphate <=> D-Fructose 1,6-bisphosphate. D-Fructose 1,6-bisphosphate <=> Glycerone phosphate + D-Glyceraldehyde 3-phosphate (R01068, EC 4.1.2.13). Catalysed by fructose-bisphosphate aldolase, class II: D1815_21710.
4) D-Fructose 1,6-bisphosphate => D-Fructose 6-phosphate. D-Fructose 1,6-bisphosphate + H2O <=> D-Fructose 6-phosphate + Orthophosphate (R00762, EC 3.1.3.11). Catalysed by fructose-1,6-bisphosphatase I: D1815_18350.

## Further reactions
- Acetate <=> Acetyl phosphate. ATP + Acetate <=> ADP + Acetyl phosphate (R00315, EC 2.7.2.1). Catalysed by acetate kinase: D1815_08510.
- Acetyl phosphate <=> Acetyl-CoA. Acetyl-CoA + Orthophosphate <=> CoA + Acetyl phosphate (R00230, EC 2.3.1.8). Catalysed by phosphate acetyltransferase: D1815_08515.
- Acetate <=> Acetyl-CoA. ATP + Acetate + CoA <=> AMP + Diphosphate + Acetyl-CoA (R00235, EC 6.2.1.1). Catalysed by acetyl-CoA synthetase: acs (D1815_08225).
- (2R)-3-Sulfolactate => 3-Sulfopyruvate. (2R)-3-Sulfolactate + NAD+ <=> 3-Sulfopyruvate + NADH + H+ (R07136, EC 1.1.1.37). Catalysed by malate dehydrogenase: mdh.
- D-Fructose 6-phosphate => D-Fructose 1,6-bisphosphate. ATP + D-Fructose 6-phosphate <=> ADP + D-Fructose 1,6-bisphosphate (R00756, EC 2.7.1.11). Catalysed by 6-phosphofructokinase 1: pfkA (D1815_07305), pfkA (D1815_09245).
- L-Serine => 5,10-Methylenetetrahydromethanopterin. L-Serine + 5,6,7,8-Tetrahydromethanopterin <=> 5,10-Methylenetetrahydromethanopterin + Glycine + H2O (R09099, EC 2.1.2.1). Catalysed by glycine hydroxymethyltransferase: D1815_03330.
- 2-Phospho-D-glycerate <=> 3-Phospho-D-glycerate (R01518, EC 5.4.2.12). Catalysed by 2,3-bisphosphoglycerate-independent phosphoglycerate mutase: D1815_21950.
- Methylamine => N-Methyl-L-glutamate. Methylamine + L-Glutamate <=> Ammonia + N-Methyl-L-glutamate (R01586, EC 2.1.1.21). Catalysed by methylamine---glutamate N-methyltransferase subunit C: D1815_12870.
